192222.6 (emmamglass/PATHGENN): Pentose and glucuronate interconversions
Organism: Campylobacter jejuni subsp. jejuni NCTC 11168 = ATCC 700819
3 reactions and 4 genes.
The model file names no subsystems; reactions are grouped by the subsystem or pathway that their identifiers have in BiGG, VMH, KEGG or MetaCyc, so a group may be only a fragment of its pathway.
Identifiers like cjb:BN148_0483 are KEGG genes, often of other species, which seem to stand in for this genome's matching genes.

reaction | equation | compartment | EC | gene rule | PMID
rxn01122_c: D-Altronate Hydro-Lyase (2-Dehydro-3-Deoxy-D-Gluconate-Forming) | D-Altronate -> 2-keto-3-deoxygluconate + H2O | cytosol | 4.2.1.7 | cjb:BN148_0483 or cjb:BN148_0482 | -
rxn38117_c: GALU | UTP + Glucose-1-phosphate <-> UDP-glucose + PPi | cytosol | 2.7.7.9 | cje:Cj1536c | -
rxn01306_c: 2-Dehydro-3-Deoxy-D-Pentonate Glycolaldehyde-Lyase (Pyruvate-Forming) | 2-Dehydro-3-deoxy-D-xylonate <-> Pyruvate + Glycolaldehyde | cytosol | 4.1.2.28 | pls:VT03_03445 | -

Genes: cjb:BN148_0483, cjb:BN148_0482, cje:Cj1536c, pls:VT03_03445